A KEGG organism pathway
Organism: Glaciecola sp. 4H-3-7+YE-5 (Prokaryotes > Bacteria > other Gammaproteobacteria > Glaciecola) (part 2 of 9)
Projected from a reference pathway through KEGG orthologs, so not all of it need apply to this organism.

[Reaction sequence 5]
(6) D-Ribose 5-phosphate + D-Xylulose 5-phosphate <=> Sedoheptulose 7-phosphate + D-Glyceraldehyde 3-phosphate. Sedoheptulose 7-phosphate + D-Glyceraldehyde 3-phosphate <=> D-Ribose 5-phosphate + D-Xylulose 5-phosphate (R01641, EC 2.2.1.1). Catalysed by transketolase: Glaag_1021.
(7) Sedoheptulose 7-phosphate + D-Glyceraldehyde 3-phosphate <=> D-Erythrose 4-phosphate + D-Fructose 6-phosphate (R08575, EC 2.2.1.2). Catalysed by transaldolase: Glaag_3615.
(8) D-Erythrose 4-phosphate + D-Xylulose 5-phosphate <=> D-Fructose 6-phosphate + D-Glyceraldehyde 3-phosphate. D-Fructose 6-phosphate + D-Glyceraldehyde 3-phosphate <=> D-Erythrose 4-phosphate + D-Xylulose 5-phosphate (R01067, EC 2.2.1.1). Catalysed by transketolase: Glaag_1021.
(9) D-Fructose 6-phosphate <=> alpha-D-Glucose 6-phosphate. alpha-D-Glucose 6-phosphate <=> D-Fructose 6-phosphate (R13199, EC 5.3.1.9). Catalysed by glucose-6-phosphate isomerase: Glaag_3616.
(10) alpha-D-Glucose 6-phosphate <=> beta-D-Glucose 6-phosphate (R02739, EC 5.1.3.15, 5.3.1.9). Catalysed by glucose-6-phosphate 1-epimerase: Glaag_2699; glucose-6-phosphate isomerase: Glaag_3616.

[Reaction sequence 6]
(1) Pyruvate <=> (S)-2-Acetolactate. (S)-2-Acetolactate + CO2 <=> 2 Pyruvate (R00226, EC 2.2.1.6). Catalysed by acetolactate synthase I/II/III large subunit: Glaag_0695, Glaag_3828; acetolactate synthase I/III small subunit: Glaag_0696.
(2) (S)-2-Acetolactate <=> 3-Hydroxy-3-methyl-2-oxobutanoic acid (R05071, EC 1.1.1.86). Catalysed by ketol-acid reductoisomerase: Glaag_4214.
(3) 3-Hydroxy-3-methyl-2-oxobutanoic acid => (R)-2,3-Dihydroxy-3-methylbutanoate. (R)-2,3-Dihydroxy-3-methylbutanoate + NADP+ <=> 3-Hydroxy-3-methyl-2-oxobutanoic acid + NADPH + H+ (R04440, EC 1.1.1.86). Catalysed by ketol-acid reductoisomerase: Glaag_4214.
  Alternative to steps 2-3: (S)-2-Acetolactate => (R)-2,3-Dihydroxy-3-methylbutanoate. (R)-2,3-Dihydroxy-3-methylbutanoate + NADP+ <=> (S)-2-Acetolactate + NADPH + H+ (R04439, EC 1.1.1.86). Catalysed by ketol-acid reductoisomerase: Glaag_4214.
(4) (R)-2,3-Dihydroxy-3-methylbutanoate <=> 3-Methyl-2-oxobutanoic acid. (R)-2,3-Dihydroxy-3-methylbutanoate <=> 3-Methyl-2-oxobutanoic acid + H2O (R04441, EC 4.2.1.9). Catalysed by dihydroxy-acid dehydratase: Glaag_4209.
(5) 3-Methyl-2-oxobutanoic acid <=> L-Valine. L-Valine + 2-Oxoglutarate <=> 3-Methyl-2-oxobutanoic acid + L-Glutamate (R01214, EC 2.6.1.42). Catalysed by branched-chain amino acid aminotransferase: Glaag_1437.
(6) New starting compound: 2-Oxobutanoate <=> (S)-2-Aceto-2-hydroxybutanoate. Pyruvate + 2-Oxobutanoate <=> (S)-2-Aceto-2-hydroxybutanoate + CO2 (R08648, EC 2.2.1.6). Catalysed by acetolactate synthase I/II/III large subunit: Glaag_0695, Glaag_3828; acetolactate synthase I/III small subunit: Glaag_0696.
(7) (S)-2-Aceto-2-hydroxybutanoate <=> (R)-3-Hydroxy-3-methyl-2-oxopentanoate (R05069, EC 1.1.1.86). Catalysed by ketol-acid reductoisomerase: Glaag_4214.
(8) (R)-3-Hydroxy-3-methyl-2-oxopentanoate => (R)-2,3-Dihydroxy-3-methylpentanoate. (R)-2,3-Dihydroxy-3-methylpentanoate + NADP+ <=> (R)-3-Hydroxy-3-methyl-2-oxopentanoate + NADPH + H+ (R05068, EC 1.1.1.86). Catalysed by ketol-acid reductoisomerase: Glaag_4214.
(9) (R)-2,3-Dihydroxy-3-methylpentanoate <=> (S)-3-Methyl-2-oxopentanoic acid. (R)-2,3-Dihydroxy-3-methylpentanoate <=> (S)-3-Methyl-2-oxopentanoic acid + H2O (R05070, EC 4.2.1.9). Catalysed by dihydroxy-acid dehydratase: Glaag_4209.
(10) (S)-3-Methyl-2-oxopentanoic acid <=> L-Isoleucine. L-Isoleucine + 2-Oxoglutarate <=> (S)-3-Methyl-2-oxopentanoic acid + L-Glutamate (R02199, EC 2.6.1.42). Catalysed by branched-chain amino acid aminotransferase: Glaag_1437.

[Reaction sequence 7]
(1) 5-Phospho-alpha-D-ribose 1-diphosphate + L-Glutamine <=> 5-Phosphoribosylamine. 5-Phosphoribosylamine + Diphosphate + L-Glutamate <=> L-Glutamine + 5-Phospho-alpha-D-ribose 1-diphosphate + H2O (R01072, EC 2.4.2.14). Catalysed by amidophosphoribosyltransferase: Glaag_2720.
(2) 5-Phosphoribosylamine <=> 5'-Phosphoribosylglycinamide. ATP + 5-Phosphoribosylamine + Glycine <=> ADP + Orthophosphate + 5'-Phosphoribosylglycinamide (R04144, EC 6.3.4.13). Catalysed by phosphoribosylamine---glycine ligase: Glaag_0179.
(3) 5'-Phosphoribosylglycinamide <=> 5'-Phosphoribosyl-N-formylglycinamide. 10-Formyltetrahydrofolate + 5'-Phosphoribosylglycinamide <=> Tetrahydrofolate + 5'-Phosphoribosyl-N-formylglycinamide (R04325, EC 2.1.2.2). Catalysed by phosphoribosylglycinamide formyltransferase 1: Glaag_2542.
(4) 5'-Phosphoribosyl-N-formylglycinamide <=> 2-(Formamido)-N1-(5'-phosphoribosyl)acetamidine. ATP + 5'-Phosphoribosyl-N-formylglycinamide + L-Glutamine + H2O <=> ADP + Orthophosphate + 2-(Formamido)-N1-(5'-phosphoribosyl)acetamidine + L-Glutamate (R04463, EC 6.3.5.3). Catalysed by phosphoribosylformylglycinamidine synthase: Glaag_1221.
(5) 2-(Formamido)-N1-(5'-phosphoribosyl)acetamidine <=> Aminoimidazole ribotide. ATP + 2-(Formamido)-N1-(5'-phosphoribosyl)acetamidine <=> ADP + Orthophosphate + Aminoimidazole ribotide (R04208, EC 6.3.3.1). Catalysed by phosphoribosylformylglycinamidine cyclo-ligase: Glaag_2541.
(6) Aminoimidazole ribotide <=> 5-Carboxyamino-1-(5-phospho-D-ribosyl)imidazole. ATP + Aminoimidazole ribotide + HCO3- <=> ADP + Orthophosphate + 5-Carboxyamino-1-(5-phospho-D-ribosyl)imidazole (R07404, EC 6.3.4.18). Catalysed by 5-(carboxyamino)imidazole ribonucleotide synthase: Glaag_4104.
(7) 5-Carboxyamino-1-(5-phospho-D-ribosyl)imidazole <=> 1-(5-Phospho-D-ribosyl)-5-amino-4-imidazolecarboxylate (R07405, EC 5.4.99.18). Catalysed by 5-(carboxyamino)imidazole ribonucleotide mutase: Glaag_4103.
(8) 1-(5-Phospho-D-ribosyl)-5-amino-4-imidazolecarboxylate <=> 1-(5'-Phosphoribosyl)-5-amino-4-(N-succinocarboxamide)-imidazole. ATP + 1-(5-Phospho-D-ribosyl)-5-amino-4-imidazolecarboxylate + L-Aspartate <=> ADP + Orthophosphate + 1-(5'-Phosphoribosyl)-5-amino-4-(N-succinocarboxamide)-imidazole (R04591, EC 6.3.2.6). Catalysed by phosphoribosylaminoimidazole-succinocarboxamide synthase: Glaag_2528.
(9) 1-(5'-Phosphoribosyl)-5-amino-4-(N-succinocarboxamide)-imidazole <=> 1-(5'-Phosphoribosyl)-5-amino-4-imidazolecarboxamide. 1-(5'-Phosphoribosyl)-5-amino-4-(N-succinocarboxamide)-imidazole <=> Fumarate + 1-(5'-Phosphoribosyl)-5-amino-4-imidazolecarboxamide (R04559, EC 4.3.2.2). Catalysed by adenylosuccinate lyase: Glaag_1985.
(10) 1-(5'-Phosphoribosyl)-5-amino-4-imidazolecarboxamide <=> 1-(5'-Phosphoribosyl)-5-formamido-4-imidazolecarboxamide. 10-Formyltetrahydrofolate + 1-(5'-Phosphoribosyl)-5-amino-4-imidazolecarboxamide <=> Tetrahydrofolate + 1-(5'-Phosphoribosyl)-5-formamido-4-imidazolecarboxamide (R04560, EC 2.1.2.3). Catalysed by phosphoribosylaminoimidazolecarboxamide formyltransferase / IMP cyclohydrolase: Glaag_0181.
(11) 1-(5'-Phosphoribosyl)-5-formamido-4-imidazolecarboxamide <=> IMP. IMP + H2O <=> 1-(5'-Phosphoribosyl)-5-formamido-4-imidazolecarboxamide (R01127, EC 3.5.4.10). Catalysed by phosphoribosylaminoimidazolecarboxamide formyltransferase / IMP cyclohydrolase: Glaag_0181.

[Reaction sequence 8]
(1) L-Glutamate <=> L-Glutamyl-tRNA(Glu). tRNA(Glu) + L-Glutamate + ATP <=> L-Glutamyl-tRNA(Glu) + Diphosphate + AMP (R05578, EC 6.1.1.17). Catalysed by glutamyl-tRNA synthetase: Glaag_1407.
(2) L-Glutamyl-tRNA(Glu) <=> (S)-4-Amino-5-oxopentanoate. L-Glutamyl-tRNA(Glu) + NADPH + H+ <=> (S)-4-Amino-5-oxopentanoate + tRNA(Glu) + NADP+ (R04109, EC 1.2.1.70). Catalysed by glutamyl-tRNA reductase: Glaag_1721.
(3) (S)-4-Amino-5-oxopentanoate <=> 5-Aminolevulinate. 5-Aminolevulinate <=> (S)-4-Amino-5-oxopentanoate (R02272, EC 5.4.3.8). Catalysed by glutamate-1-semialdehyde 2,1-aminomutase: Glaag_0572.
(4) 5-Aminolevulinate <=> Porphobilinogen. 2 5-Aminolevulinate <=> Porphobilinogen + 2 H2O (R00036, EC 4.2.1.24). Catalysed by porphobilinogen synthase: Glaag_4098.
(5) Porphobilinogen <=> Hydroxymethylbilane. 4 Porphobilinogen + H2O <=> Hydroxymethylbilane + 4 Ammonia (R00084, EC 2.5.1.61). Catalysed by hydroxymethylbilane synthase: Glaag_0433.
(6) Hydroxymethylbilane <=> Uroporphyrinogen III. Hydroxymethylbilane <=> Uroporphyrinogen III + H2O (R03165, EC 4.2.1.75). Catalysed by uroporphyrinogen-III synthase: Glaag_0432.
(7) Uroporphyrinogen III <=> Coproporphyrinogen III. Uroporphyrinogen III <=> Coproporphyrinogen III + 4 CO2 (R03197, EC 4.1.1.37). Catalysed by uroporphyrinogen decarboxylase: Glaag_0157.
(8) Coproporphyrinogen III <=> Protoporphyrinogen IX. Coproporphyrinogen III + Oxygen <=> Protoporphyrinogen IX + 2 CO2 + 2 H2O (R03220, EC 1.3.3.3). Catalysed by coproporphyrinogen III oxidase: Glaag_0029. Alternatively: Coproporphyrinogen III + 2 S-Adenosyl-L-methionine <=> Protoporphyrinogen IX + 2 CO2 + 2 L-Methionine + 2 5'-Deoxyadenosine (R06895, EC 1.3.98.3). Catalysed by oxygen-independent coproporphyrinogen III oxidase: Glaag_3305.
(9) Protoporphyrinogen IX <=> Protoporphyrin. Protoporphyrinogen IX + 3 Acceptor <=> Protoporphyrin + 3 Reduced acceptor (R12605, EC 1.3.99.-). Catalysed by protoporphyrinogen IX oxidase: Glaag_0623.
(10) Protoporphyrin <=> Heme. Protoporphyrin + Fe2+ <=> Heme + 2 H+ (R00310, EC 4.98.1.1). Catalysed by protoporphyrin/coproporphyrin ferrochelatase: Glaag_0303.

[Reaction sequence 9]
(1) 5-Phospho-alpha-D-ribose 1-diphosphate <=> 1-(5-Phospho-D-ribosyl)-ATP. 1-(5-Phospho-D-ribosyl)-ATP + Diphosphate <=> ATP + 5-Phospho-alpha-D-ribose 1-diphosphate (R01071, EC 2.4.2.17). Catalysed by ATP phosphoribosyltransferase: Glaag_1443.
(2) 1-(5-Phospho-D-ribosyl)-ATP <=> Phosphoribosyl-AMP. 1-(5-Phospho-D-ribosyl)-ATP + H2O <=> Phosphoribosyl-AMP + Diphosphate (R04035, EC 3.6.1.31). Catalysed by phosphoribosyl-AMP cyclohydrolase / phosphoribosyl-ATP pyrophosphohydrolase: Glaag_1435.
(3) Phosphoribosyl-AMP <=> 5-(5-Phospho-D-ribosylaminoformimino)-1-(5-phosphoribosyl)-imidazole-4-carboxamide. Phosphoribosyl-AMP + H2O <=> 5-(5-Phospho-D-ribosylaminoformimino)-1-(5-phosphoribosyl)-imidazole-4-carboxamide (R04037, EC 3.5.4.19). Catalysed by phosphoribosyl-AMP cyclohydrolase / phosphoribosyl-ATP pyrophosphohydrolase: Glaag_1435.
(4) 5-(5-Phospho-D-ribosylaminoformimino)-1-(5-phosphoribosyl)-imidazole-4-carboxamide <=> N-(5'-Phospho-D-1'-ribulosylformimino)-5-amino-1-(5''-phospho-D-ribosyl)-4-imidazolecarboxamide (R04640, EC 5.3.1.16). Catalysed by phosphoribosylformimino-5-aminoimidazole carboxamide ribotide isomerase: Glaag_1438.
(5) N-(5'-Phospho-D-1'-ribulosylformimino)-5-amino-1-(5''-phospho-D-ribosyl)-4-imidazolecarboxamide <=> D-erythro-1-(Imidazol-4-yl)glycerol 3-phosphate. N-(5'-Phospho-D-1'-ribulosylformimino)-5-amino-1-(5''-phospho-D-ribosyl)-4-imidazolecarboxamide + L-Glutamine <=> D-erythro-1-(Imidazol-4-yl)glycerol 3-phosphate + 1-(5'-Phosphoribosyl)-5-amino-4-imidazolecarboxamide + L-Glutamate (R04558, EC 4.3.2.10). Catalysed by imidazole glycerol-phosphate synthase subunit HisF: Glaag_1436; imidazole glycerol-phosphate synthase subunit HisH: Glaag_1439.
(6) D-erythro-1-(Imidazol-4-yl)glycerol 3-phosphate <=> 3-(Imidazol-4-yl)-2-oxopropyl phosphate. D-erythro-1-(Imidazol-4-yl)glycerol 3-phosphate <=> 3-(Imidazol-4-yl)-2-oxopropyl phosphate + H2O (R03457, EC 4.2.1.19). Catalysed by imidazoleglycerol-phosphate dehydratase / histidinol-phosphatase: Glaag_1440.
(7) 3-(Imidazol-4-yl)-2-oxopropyl phosphate <=> L-Histidinol phosphate. L-Histidinol phosphate + 2-Oxoglutarate <=> 3-(Imidazol-4-yl)-2-oxopropyl phosphate + L-Glutamate (R03243, EC 2.6.1.9). Catalysed by histidinol-phosphate aminotransferase: Glaag_1441.
(8) L-Histidinol phosphate <=> L-Histidinol. L-Histidinol phosphate + H2O <=> L-Histidinol + Orthophosphate (R03013, EC 3.1.3.15). Catalysed by imidazoleglycerol-phosphate dehydratase / histidinol-phosphatase: Glaag_1440.
(9) L-Histidinol <=> L-Histidinal. L-Histidinol + NAD+ <=> L-Histidinal + NADH + H+ (R03012, EC 1.1.1.23). Catalysed by histidinol dehydrogenase: Glaag_1442.
(10) L-Histidinal <=> L-Histidine. L-Histidinal + H2O + NAD+ <=> L-Histidine + NADH + H+ (R01163, EC 1.1.1.23). Catalysed by histidinol dehydrogenase: Glaag_1442.

[Reaction sequence 10]
(1) alpha-D-Glucose <=> alpha-D-Glucose 6-phosphate. ATP + alpha-D-Glucose <=> ADP + alpha-D-Glucose 6-phosphate (R01786, EC 2.7.1.2). Catalysed by glucokinase: Glaag_3435.
(2) alpha-D-Glucose 6-phosphate <=> D-Fructose 6-phosphate. Reaction R13199 (Glaag_3616), as in step 9 of reaction sequence 5.
(3) D-Fructose 6-phosphate <=> D-Fructose 1,6-bisphosphate. ATP + D-Fructose 6-phosphate <=> ADP + D-Fructose 1,6-bisphosphate (R00756, EC 2.7.1.11). Catalysed by ATP-dependent phosphofructokinase / diphosphate-dependent phosphofructokinase: Glaag_2174.
(4) D-Fructose 1,6-bisphosphate <=> Glycerone phosphate + D-Glyceraldehyde 3-phosphate (R01068, EC 4.1.2.13). Catalysed by fructose-bisphosphate aldolase, class I: Glaag_1024.
(5) Glycerone phosphate <=> D-Glyceraldehyde 3-phosphate. D-Glyceraldehyde 3-phosphate <=> Glycerone phosphate (R01015, EC 5.3.1.1). Catalysed by triosephosphate isomerase (TIM): Glaag_2755.
(6) D-Glyceraldehyde 3-phosphate <=> 3-Phospho-D-glyceroyl phosphate. D-Glyceraldehyde 3-phosphate + Orthophosphate + NAD+ <=> 3-Phospho-D-glyceroyl phosphate + NADH + H+ (R01061, EC 1.2.1.12). Catalysed by glyceraldehyde 3-phosphate dehydrogenase (phosphorylating): Glaag_2692, Glaag_2698.
(7) 3-Phospho-D-glyceroyl phosphate <=> 3-Phospho-D-glycerate. ATP + 3-Phospho-D-glycerate <=> ADP + 3-Phospho-D-glyceroyl phosphate (R01512, EC 2.7.2.3). Catalysed by phosphoglycerate kinase: Glaag_1023.
(8) 3-Phospho-D-glycerate <=> 2-Phospho-D-glycerate. 2-Phospho-D-glycerate <=> 3-Phospho-D-glycerate (R01518, EC 5.4.2.12). Catalysed by 2,3-bisphosphoglycerate-independent phosphoglycerate mutase: Glaag_3604.
(9) 2-Phospho-D-glycerate <=> Phosphoenolpyruvate. 2-Phospho-D-glycerate <=> Phosphoenolpyruvate + H2O (R00658, EC 4.2.1.11). Catalysed by enolase 1/2/3: Glaag_1087.
(10) Phosphoenolpyruvate <=> Pyruvate. ATP + Pyruvate <=> ADP + Phosphoenolpyruvate (R00200, EC 2.7.1.40). Catalysed by pyruvate kinase: Glaag_3440.

[Reaction sequence 11]
(1) L-Aspartate <=> 4-Phospho-L-aspartate. ATP + L-Aspartate <=> ADP + 4-Phospho-L-aspartate (R00480, EC 2.7.2.4). Catalysed by aspartate kinase: Glaag_0928; bifunctional aspartokinase / homoserine dehydrogenase 1: Glaag_3562.
(2) 4-Phospho-L-aspartate <=> L-Aspartate 4-semialdehyde. L-Aspartate 4-semialdehyde + Orthophosphate + NADP+ <=> 4-Phospho-L-aspartate + NADPH + H+ (R02291, EC 1.2.1.11). Catalysed by aspartate-semialdehyde dehydrogenase: Glaag_0987.
(3) L-Aspartate 4-semialdehyde <=> (2S,4S)-4-Hydroxy-2,3,4,5-tetrahydrodipicolinate. L-Aspartate 4-semialdehyde + Pyruvate <=> (2S,4S)-4-Hydroxy-2,3,4,5-tetrahydrodipicolinate + H2O (R10147, EC 4.3.3.7). Catalysed by 4-hydroxy-tetrahydrodipicolinate synthase: Glaag_2530.
(4) (2S,4S)-4-Hydroxy-2,3,4,5-tetrahydrodipicolinate <=> 2,3,4,5-Tetrahydrodipicolinate. 2,3,4,5-Tetrahydrodipicolinate + NAD+ + H2O <=> (2S,4S)-4-Hydroxy-2,3,4,5-tetrahydrodipicolinate + NADH + H+ (R04198, EC 1.17.1.8). Catalysed by 4-hydroxy-tetrahydrodipicolinate reductase: Glaag_2046. Alternatively: 2,3,4,5-Tetrahydrodipicolinate + NADP+ + H2O <=> (2S,4S)-4-Hydroxy-2,3,4,5-tetrahydrodipicolinate + NADPH + H+ (R04199, EC 1.17.1.8). Catalysed by 4-hydroxy-tetrahydrodipicolinate reductase: Glaag_2046.
(5) 2,3,4,5-Tetrahydrodipicolinate <=> N-Succinyl-2-L-amino-6-oxoheptanedioate. Succinyl-CoA + 2,3,4,5-Tetrahydrodipicolinate + H2O <=> CoA + N-Succinyl-2-L-amino-6-oxoheptanedioate (R04365, EC 2.3.1.117). Catalysed by 2,3,4,5-tetrahydropyridine-2,6-dicarboxylate N-succinyltransferase: Glaag_0959.
(6) N-Succinyl-2-L-amino-6-oxoheptanedioate <=> N-Succinyl-LL-2,6-diaminoheptanedioate. N-Succinyl-LL-2,6-diaminoheptanedioate + 2-Oxoglutarate <=> N-Succinyl-2-L-amino-6-oxoheptanedioate + L-Glutamate (R04475, EC 2.6.1.17). Catalysed by acetylornithine/N-succinyldiaminopimelate aminotransferase: Glaag_0717, Glaag_4144.
(7) N-Succinyl-LL-2,6-diaminoheptanedioate <=> LL-2,6-Diaminoheptanedioate. N-Succinyl-LL-2,6-diaminoheptanedioate + H2O <=> Succinate + LL-2,6-Diaminoheptanedioate (R02734, EC 3.5.1.18). Catalysed by succinyl-diaminopimelate desuccinylase: Glaag_2071.
(8) LL-2,6-Diaminoheptanedioate <=> meso-2,6-Diaminoheptanedioate (R02735, EC 5.1.1.7). Catalysed by diaminopimelate epimerase: Glaag_0211.
(9) meso-2,6-Diaminoheptanedioate <=> L-Lysine. meso-2,6-Diaminoheptanedioate <=> L-Lysine + CO2 (R00451, EC 4.1.1.20). Catalysed by diaminopimelate decarboxylase: Glaag_0212.

[Reaction sequence 12]
(1) Cob(II)yrinate a,c diamide <=> Adenosyl cobyrinate a,c diamide. 2 ATP + 2 Cob(II)yrinate a,c diamide + [Reduced NADPH---hemoprotein reductase] <=> 2 Triphosphate + 2 Adenosyl cobyrinate a,c diamide + [Oxidized NADPH---hemoprotein reductase] (R12184, EC 2.5.1.17). Catalysed by cob(I)alamin adenosyltransferase: Glaag_3279.
(2) Adenosyl cobyrinate a,c diamide <=> Adenosyl cobyrinate hexaamide. Adenosyl cobyrinate a,c diamide + 4 L-Glutamine + 4 ATP + 4 H2O <=> Adenosyl cobyrinate hexaamide + 4 L-Glutamate + 4 Orthophosphate + 4 ADP (R05225, EC 6.3.5.10). Catalysed by adenosylcobyric acid synthase: Glaag_3278.
(3) Adenosyl cobyrinate hexaamide <=> Adenosyl cobinamide. ATP + Adenosyl cobyrinate hexaamide + (R)-1-Aminopropan-2-ol <=> ADP + Orthophosphate + Adenosyl cobinamide (R07302, EC 6.3.1.10). Catalysed by cobalamin biosynthesis protein CobC: Glaag_3283; adenosylcobinamide-phosphate synthase: Glaag_0594, Glaag_3282.
(4) Adenosyl cobinamide <=> Adenosyl cobinamide phosphate. Adenosyl cobinamide + ATP <=> Adenosyl cobinamide phosphate + ADP (R05221, EC 2.7.1.156). Catalysed by adenosylcobinamide kinase / adenosylcobinamide-phosphate guanylyltransferase: Glaag_3276. Alternatively: Adenosyl cobinamide + GTP <=> Adenosyl cobinamide phosphate + GDP (R06558, EC 2.7.1.156). Catalysed by adenosylcobinamide kinase / adenosylcobinamide-phosphate guanylyltransferase: Glaag_3276.
  Alternative to steps 3-4: Adenosyl cobyrinate hexaamide <=> Adenosyl cobinamide phosphate. Adenosyl cobyrinate hexaamide + D-1-Aminopropan-2-ol O-phosphate + ATP <=> Adenosyl cobinamide phosphate + ADP + Orthophosphate (R06529, EC 6.3.1.10). Catalysed by cobalamin biosynthesis protein CobC: Glaag_3283; adenosylcobinamide-phosphate synthase: Glaag_0594, Glaag_3282.
(5) Adenosyl cobinamide phosphate <=> Adenosine-GDP-cobinamide. Adenosyl cobinamide phosphate + GTP <=> Adenosine-GDP-cobinamide + Diphosphate (R05222, EC 2.7.7.62). Catalysed by adenosylcobinamide kinase / adenosylcobinamide-phosphate guanylyltransferase: Glaag_3276.
(6) New starting compound: Dimethylbenzimidazole <=> N1-(5-Phospho-alpha-D-ribosyl)-5,6-dimethylbenzimidazole. Nicotinate D-ribonucleotide + Dimethylbenzimidazole <=> Nicotinate + N1-(5-Phospho-alpha-D-ribosyl)-5,6-dimethylbenzimidazole + H+ (R04148, EC 2.4.2.21). Catalysed by nicotinate-nucleotide--dimethylbenzimidazole phosphoribosyltransferase: Glaag_3274.
(7) N1-(5-Phospho-alpha-D-ribosyl)-5,6-dimethylbenzimidazole <=> alpha-Ribazole. N1-(5-Phospho-alpha-D-ribosyl)-5,6-dimethylbenzimidazole + H2O <=> alpha-Ribazole + Orthophosphate (R04594, EC 3.1.3.73). Catalysed by alpha-ribazole phosphatase: Glaag_3277.
(8) Adenosine-GDP-cobinamide + alpha-Ribazole <=> Cobamide coenzyme. Cobamide coenzyme + GMP <=> Adenosine-GDP-cobinamide + alpha-Ribazole (R05223, EC 2.7.8.26). Catalysed by adenosylcobinamide-GDP ribazoletransferase: Glaag_3275.

[Reaction sequence 13]
(1) GTP <=> 2,5-Diamino-6-(5-phospho-D-ribosylamino)pyrimidin-4(3H)-one. GTP + 4 H2O <=> Formate + 2,5-Diamino-6-(5-phospho-D-ribosylamino)pyrimidin-4(3H)-one + 2 Orthophosphate (R00425, EC 3.5.4.25). Catalysed by GTP cyclohydrolase II: Glaag_0330; 3,4-dihydroxy 2-butanone 4-phosphate synthase / GTP cyclohydrolase II: Glaag_3087.
(2) 2,5-Diamino-6-(5-phospho-D-ribosylamino)pyrimidin-4(3H)-one <=> 5-Amino-6-(5'-phosphoribosylamino)uracil. 2,5-Diamino-6-(5-phospho-D-ribosylamino)pyrimidin-4(3H)-one + H2O <=> 5-Amino-6-(5'-phosphoribosylamino)uracil + Ammonia (R03459, EC 3.5.4.26). Catalysed by diaminohydroxyphosphoribosylaminopyrimidine deaminase / 5-amino-6-(5-phosphoribosylamino)uracil reductase: Glaag_3089.
(3) 5-Amino-6-(5'-phosphoribosylamino)uracil <=> 5-Amino-6-(5'-phospho-D-ribitylamino)uracil. 5-Amino-6-(5'-phospho-D-ribitylamino)uracil + NADP+ <=> 5-Amino-6-(5'-phosphoribosylamino)uracil + NADPH + H+ (R03458, EC 1.1.1.193). Catalysed by diaminohydroxyphosphoribosylaminopyrimidine deaminase / 5-amino-6-(5-phosphoribosylamino)uracil reductase: Glaag_3089.
(4) 5-Amino-6-(5'-phospho-D-ribitylamino)uracil <=> 5-Amino-6-(1-D-ribitylamino)uracil. 5-Amino-6-(5'-phospho-D-ribitylamino)uracil + H2O <=> 5-Amino-6-(1-D-ribitylamino)uracil + Orthophosphate (R07280, EC 3.1.3.104). Catalysed by FMN hydrolase / 5-amino-6-(5-phospho-D-ribitylamino)uracil phosphatase: Glaag_0208.
(5) New starting compound: D-Ribulose 5-phosphate <=> L-3,4-Dihydroxybutan-2-one 4-phosphate. D-Ribulose 5-phosphate <=> L-3,4-Dihydroxybutan-2-one 4-phosphate + Formate (R07281, EC 4.1.99.12). Catalysed by 3,4-dihydroxy 2-butanone 4-phosphate synthase / GTP cyclohydrolase II: Glaag_3087.
(6) 5-Amino-6-(1-D-ribitylamino)uracil + L-3,4-Dihydroxybutan-2-one 4-phosphate <=> 6,7-Dimethyl-8-(D-ribityl)lumazine. 5-Amino-6-(1-D-ribitylamino)uracil + L-3,4-Dihydroxybutan-2-one 4-phosphate <=> 6,7-Dimethyl-8-(D-ribityl)lumazine + 2 H2O + Orthophosphate (R04457, EC 2.5.1.78). Catalysed by 6,7-dimethyl-8-ribityllumazine synthase: Glaag_3086.
(7) 6,7-Dimethyl-8-(D-ribityl)lumazine <=> Riboflavin. 2 6,7-Dimethyl-8-(D-ribityl)lumazine <=> Riboflavin + 5-Amino-6-(1-D-ribitylamino)uracil (R00066, EC 2.5.1.9). Catalysed by riboflavin synthase: Glaag_3088.
(8) Riboflavin <=> FMN. ATP + Riboflavin <=> ADP + FMN (R00549, EC 2.7.1.26). Catalysed by riboflavin kinase / FMN adenylyltransferase: Glaag_1153.
(9) FMN <=> FAD. ATP + FMN <=> Diphosphate + FAD (R00161, EC 2.7.7.2). Catalysed by riboflavin kinase / FMN adenylyltransferase: Glaag_1153.

[Reaction sequence 14]
(1) L-Leucine <=> 4-Methyl-2-oxopentanoate. L-Leucine + 2-Oxoglutarate <=> 4-Methyl-2-oxopentanoate + L-Glutamate (R01090, EC 2.6.1.42). Catalysed by branched-chain amino acid aminotransferase: Glaag_1437.
(2) 4-Methyl-2-oxopentanoate + Enzyme N6-(lipoyl)lysine => [Dihydrolipoyllysine-residue (2-methylpropanoyl)transferase] S-(3-methylbutanoyl)dihydrolipoyllysine. 4-Methyl-2-oxopentanoate + Thiamin diphosphate <=> 3-Methyl-1-hydroxybutyl-ThPP + CO2 (R07601, EC 1.2.4.4). Catalysed by 2-oxoisovalerate dehydrogenase E1 component subunit alpha: Glaag_2232; 2-oxoisovalerate dehydrogenase E1 component subunit beta: Glaag_2231. Then: 3-Methyl-1-hydroxybutyl-ThPP + Enzyme N6-(lipoyl)lysine <=> [Dihydrolipoyllysine-residue (2-methylpropanoyl)transferase] S-(3-methylbutanoyl)dihydrolipoyllysine + Thiamin diphosphate (R07602, EC 1.2.4.4). Catalysed by 2-oxoisovalerate dehydrogenase E1 component subunit alpha: Glaag_2232; 2-oxoisovalerate dehydrogenase E1 component subunit beta: Glaag_2231.
(3) [Dihydrolipoyllysine-residue (2-methylpropanoyl)transferase] S-(3-methylbutanoyl)dihydrolipoyllysine <=> 3-Methylbutanoyl-CoA + Enzyme N6-(dihydrolipoyl)lysine. 3-Methylbutanoyl-CoA + Enzyme N6-(dihydrolipoyl)lysine <=> CoA + [Dihydrolipoyllysine-residue (2-methylpropanoyl)transferase] S-(3-methylbutanoyl)dihydrolipoyllysine (R04097, EC 2.3.1.168). Catalysed by 2-oxoisovalerate dehydrogenase E2 component (dihydrolipoyl transacylase): Glaag_2230.
(4) Enzyme N6-(dihydrolipoyl)lysine <=> Enzyme N6-(lipoyl)lysine. Reaction R07618 (Glaag_0998), as in step 6 of reaction sequence 4.
(5) From the product of step 3: 3-Methylbutanoyl-CoA <=> 3-Methylcrotonyl-CoA. 3-Methylbutanoyl-CoA + FAD <=> 3-Methylcrotonyl-CoA + FADH2 (R04095, EC 1.3.8.4, 1.3.8.7). Catalysed by acyl-CoA dehydrogenase: Glaag_0366, Glaag_0706, Glaag_1795; isovaleryl-CoA dehydrogenase: Glaag_1401.
(6) 3-Methylcrotonyl-CoA <=> 3-Methylglutaconyl-CoA. ATP + 3-Methylcrotonyl-CoA + HCO3- <=> ADP + Orthophosphate + 3-Methylglutaconyl-CoA (R04138, EC 6.4.1.4). Catalysed by 3-methylcrotonyl-CoA carboxylase alpha subunit: Glaag_1398; 3-methylcrotonyl-CoA carboxylase beta subunit: Glaag_1400.
(7) 3-Methylglutaconyl-CoA <=> (S)-3-Hydroxy-3-methylglutaryl-CoA. (S)-3-Hydroxy-3-methylglutaryl-CoA <=> 3-Methylglutaconyl-CoA + H2O (R02085, EC 4.2.1.18). Catalysed by methylglutaconyl-CoA hydratase: Glaag_1399.
(8) (S)-3-Hydroxy-3-methylglutaryl-CoA <=> Acetoacetate. (S)-3-Hydroxy-3-methylglutaryl-CoA <=> Acetyl-CoA + Acetoacetate (R01360, EC 4.1.3.4). Catalysed by hydroxymethylglutaryl-CoA lyase: Glaag_1397, Glaag_1540.

[Reaction sequence 15]
(1) ADP <=> dADP. dADP + Thioredoxin disulfide + H2O <=> Thioredoxin + ADP (R02017, EC 1.17.4.1). Catalysed by ribonucleoside-diphosphate reductase alpha chain: Glaag_2524; ribonucleoside-diphosphate reductase beta chain: Glaag_2525.
(2) dADP <=> dATP. ATP + dADP <=> ADP + dATP (R01137, EC 2.7.4.6). Catalysed by nucleoside-diphosphate kinase: Glaag_1202.
(3) New starting compound: GDP <=> dGDP. dGDP + Thioredoxin disulfide + H2O <=> GDP + Thioredoxin (R02019, EC 1.17.4.1). Catalysed by ribonucleoside-diphosphate reductase alpha chain: Glaag_2524; ribonucleoside-diphosphate reductase beta chain: Glaag_2525.
(4) dGDP <=> dGTP. ATP + dGDP <=> ADP + dGTP (R01857, EC 2.7.4.6). Catalysed by nucleoside-diphosphate kinase: Glaag_1202.
(5) New starting compound: CDP <=> dCDP. dCDP + Thioredoxin disulfide + H2O <=> Thioredoxin + CDP (R02024, EC 1.17.4.1). Catalysed by ribonucleoside-diphosphate reductase alpha chain: Glaag_2524; ribonucleoside-diphosphate reductase beta chain: Glaag_2525.
(6) dCDP <=> dCTP. ATP + dCDP <=> ADP + dCTP (R02326, EC 2.7.4.6). Catalysed by nucleoside-diphosphate kinase: Glaag_1202.
(7) New starting compound: UDP <=> dUDP. dUDP + Thioredoxin disulfide + H2O <=> Thioredoxin + UDP (R02018, EC 1.17.4.1). Catalysed by ribonucleoside-diphosphate reductase alpha chain: Glaag_2524; ribonucleoside-diphosphate reductase beta chain: Glaag_2525.
(8) dUDP <=> dUTP. ATP + dUDP <=> ADP + dUTP (R02331, EC 2.7.4.6). Catalysed by nucleoside-diphosphate kinase: Glaag_1202.

[Reaction sequence 16]
(1) Oxaloacetate <=> Phosphoenolpyruvate. ATP + Oxaloacetate <=> ADP + Phosphoenolpyruvate + CO2 (R00341, EC 4.1.1.49). Catalysed by phosphoenolpyruvate carboxykinase (ATP): Glaag_2402.
(2) Phosphoenolpyruvate <=> 2-Phospho-D-glycerate. Reaction R00658 (Glaag_1087), as in step 9 of reaction sequence 10.
(3) 2-Phospho-D-glycerate <=> 3-Phospho-D-glycerate. Reaction R01518 (Glaag_3604), as in step 8 of reaction sequence 10.
(4) 3-Phospho-D-glycerate <=> 3-Phospho-D-glyceroyl phosphate. Reaction R01512 (Glaag_1023), as in step 7 of reaction sequence 10.
(5) 3-Phospho-D-glyceroyl phosphate <=> D-Glyceraldehyde 3-phosphate. Reaction R01061 (Glaag_2692, Glaag_2698), as in step 6 of reaction sequence 10.
(6) D-Glyceraldehyde 3-phosphate <=> Glycerone phosphate. Reaction R01015 (Glaag_2755), as in step 5 of reaction sequence 10.
(7) Glycerone phosphate + D-Glyceraldehyde 3-phosphate <=> D-Fructose 1,6-bisphosphate. Reaction R01068 (Glaag_1024), as in step 4 of reaction sequence 10.
(8) D-Fructose 1,6-bisphosphate <=> D-Fructose 6-phosphate. D-Fructose 1,6-bisphosphate + H2O <=> D-Fructose 6-phosphate + Orthophosphate (R00762, EC 3.1.3.11). Catalysed by fructose-1,6-bisphosphatase I: Glaag_0154.

[Reaction sequence 17]
(1) L-Glutamyl-tRNA(Glu) <=> (S)-4-Amino-5-oxopentanoate. Reaction R04109 (Glaag_1721), as in step 2 of reaction sequence 8.
(2) (S)-4-Amino-5-oxopentanoate <=> 5-Aminolevulinate. Reaction R02272 (Glaag_0572), as in step 3 of reaction sequence 8.

This pathway is Metabolic pathways - Glaciecola sp. 4H-3-7+YE-5.
KEGG pathway gag01100
